A KEGG organism pathway
Organism: Rhizobium sp. SL42 (Prokaryotes > Bacteria > Alphaproteobacteria > Rhizobium)
Projected from a reference pathway through KEGG orthologs, so not all of it need apply to this organism.
Only part of this genome's gene assignments is listed here.

## Reaction sequence 1 (genes listed for only part of it)
1) beta-D-Glucose 6-phosphate => D-Glucono-1,5-lactone 6-phosphate. beta-D-Glucose 6-phosphate + NADP+ <=> D-Glucono-1,5-lactone 6-phosphate + NADPH + H+ (R02736, EC 1.1.1.363, 1.1.1.49). Catalysed by glucose-6-phosphate 1-dehydrogenase: zwf (IM739_06500). Alternatively: beta-D-Glucose 6-phosphate + NAD+ <=> D-Glucono-1,5-lactone 6-phosphate + NADH + H+ (R10907, EC 1.1.1.363). Catalysed by glucose-6-phosphate 1-dehydrogenase: zwf.
2) D-Glucono-1,5-lactone 6-phosphate => 6-Phospho-D-gluconate. Reaction R02035.
3) 6-Phospho-D-gluconate => D-Ribulose 5-phosphate. 6-Phospho-D-gluconate + NADP+ <=> D-Ribulose 5-phosphate + CO2 + NADPH + H+ (R01528, EC 1.1.1.44). Catalysed by 6-phosphogluconate dehydrogenase: gndA (IM739_13265), gndA (IM739_15215). Alternatively: 6-Phospho-D-gluconate + NAD+ <=> D-Ribulose 5-phosphate + CO2 + NADH + H+ (R10221, EC 1.1.1.343). Catalysed by 6-phosphogluconate dehydrogenase: gndA.

## Further reactions
- D-Ribulose 5-phosphate <=> D-Ribose 5-phosphate. D-Ribose 5-phosphate <=> D-Ribulose 5-phosphate (R01056, EC 5.3.1.6). Catalysed by ribose 5-phosphate isomerase A: rpiA (IM739_14125).
- 6-Phospho-D-gluconate => 2-Dehydro-3-deoxy-6-phospho-D-gluconate. 6-Phospho-D-gluconate <=> 2-Dehydro-3-deoxy-6-phospho-D-gluconate + H2O (R02036, EC 4.2.1.12). Catalysed by phosphogluconate dehydratase: edd (IM739_06490).
- alpha-D-Ribose 1-phosphate <=> D-Ribose 5-phosphate (R01057, EC 5.4.2.2). Catalysed by phosphoglucomutase: IM739_17655.

This pathway is Pentose phosphate pathway - Rhizobium sp. SL42.
KEGG pathway rhiu00030
Class: Metabolism > Carbohydrate metabolism

The pentose phosphate pathway is a process of glucose turnover that produces NADPH as reducing equivalents and pentoses as essential parts of nucleotides. There are two different phases in the pathway. One is irreversible oxidative phase in which glucose-6P is converted to ribulose-5P by oxidative decarboxylation, and NADPH is generated. The other is reversible non-oxidative phase in which phosphorylated sugars are interconverted to generate xylulose-5P, ribulose-5P, and ribose-5P. Phosphoribosyl pyrophosphate (PRPP) formed from ribose-5P is an activated compound used in the biosynthesis of histidine and purine/pyrimidine nucleotides. This pathway map also shows the Entner-Doudoroff pathway where 6-P-gluconate is dehydrated and then cleaved into pyruvate and glyceraldehyde-3P.

## Modules complete in this genome
- Pentose phosphate pathway, non-oxidative phase, fructose-6P => ribose-5P (M00007)
